One subsystem of Lactobacillus plantarum strain FlyG11.2.6 (Tjmoutinho/Lactobacillus), a genome-scale metabolic model of Lactiplantibacillus plantarum: 8 reactions and 10 genes.
The model file names no subsystems; reactions are grouped by the subsystem or pathway that their identifiers have in BiGG, VMH, KEGG or MetaCyc, so a group may be only a fragment of its pathway.

1. Nicotinamide amidohydrolase, EC 3.5.1.19, 3.5.1.4
   H2O + Nicotinamide => NH3 + Niacin  (cytosol)
   Genes: 1590_._610_._peg_._3081

2. Nicotinate D-ribonucleotide:diphosphate phosphoribosyltransferase, EC 2.4.2.11
   PPi + Nicotinate ribonucleotide <=> PRPP + Niacin  (cytosol)
   Genes: 1590_._610_._peg_._2944 or 1590_._610_._peg_._2945 or 1590_._610_._peg_._738

3. Nicotinate-nucleotide:pyrophosphate phosphoribosyltransferase (carboxylating), EC 2.4.2.19
   H+ + PRPP + Quinolinate => CO2 + PPi + Nicotinate ribonucleotide  (cytosol)
   Genes: 1590_._610_._peg_._256

4. ATP:nicotinamide-nucleotide adenylyltransferase, EC 2.7.7.1, 2.7.7.18
   ATP + Nicotinate ribonucleotide <=> PPi + Deamido-NAD  (cytosol)
   Genes: 1590_._610_._peg_._1533 or 1590_._610_._peg_._1533

5. deamido-NAD+:ammonia ligase (AMP-forming), EC 6.3.1.5, 6.3.5.1
   ATP + NH3 + Deamido-NAD => NAD + PPi + AMP + 2 H+  (cytosol)
   Genes: 1590_._610_._peg_._737

6. ATP:N-ribosylnicotinamide 5'-phosphotransferase, EC 2.7.1.22
   ATP + N-Ribosylnicotinamide <=> ADP + H+ + Nicotinamide ribonucleotide  (cytosol)
   Genes: 1590_._610_._peg_._1073 or 1590_._610_._peg_._521

7. ATP:nicotinamide-nucleotide adenylyltransferase, EC 2.7.7.1, 2.7.7.18
   ATP + Nicotinamide ribonucleotide <=> NAD + PPi  (cytosol)
   Genes: 1590_._610_._peg_._1533

8. ATP:NAD+ 2'-phosphotransferase, EC 2.7.1.23
   ATP + NAD <=> NADP + ADP + H+  (cytosol)
   Genes: 1590_._610_._peg_._835

Subsystem: Nicotinate and nicotinamide metabolism